One subsystem of 127 (SBRG/bigg_models), a genome-scale metabolic model of an organism or community that the file does not name: 23 reactions and 24 genes.

1. 3-deoxy-D-arabino-heptulosonate 7-phosphate synthetase, EC 2.5.1.54
   H2O + Phosphoenolpyruvate + D-Erythrose 4-phosphate => Phosphate + 2-Dehydro-3-deoxy-D-arabino-heptonate 7-phosphate  (cytosol)
   Genes: ECD_02490 or ECD_00707 or ECD_01673

2. 3-dehydroquinate synthase, EC 4.2.3.4
   2-Dehydro-3-deoxy-D-arabino-heptonate 7-phosphate => Phosphate + 3-Dehydroquinate  (cytosol)
   Genes: ECD_03241

3. 3-dehydroquinate dehydratase, irreversible, EC 4.2.1.10
   3-Dehydroquinate => H2O + 3-Dehydroshikimate  (cytosol)
   Genes: ECD_01662

4. Shikimate dehydrogenase, EC 1.1.1.25, 1.1.1.282
   H+ + NADPH + 3-Dehydroshikimate <=> Shikimate + NADP+  (cytosol)
   Genes: ECD_01661 or ECD_03132

5. Shikimate kinase, EC 2.7.1.71
   Shikimate + ATP => H+ + ADP + Shikimate 5-phosphate  (cytosol)
   Genes: ECD_03242 or ECD_00335

6. 3-phosphoshikimate 1-carboxyvinyltransferase, EC 2.5.1.19
   Shikimate 5-phosphate + Phosphoenolpyruvate <=> Phosphate + 5-O-(1-Carboxyvinyl)-3-phosphoshikimate  (cytosol)
   Genes: ECD_00912

7. Chorismate synthase, EC 4.2.3.5
   5-O-(1-Carboxyvinyl)-3-phosphoshikimate => Phosphate + chorismate  (cytosol)
   Genes: ECD_02254

8. Anthranilate synthase, EC 4.1.3.27
   L-Glutamine + chorismate => H+ + L-Glutamate + Anthranilate + Pyruvate  (cytosol)
   Genes: ECD_01237 and ECD_01238

9. Acetyl-CoA:anthranilate acetyltransferase
   Anthranilate + Acetyl-CoA => CoA + N-Acetylanthranilate  (cytosol)
   Genes: ECD_01421

10. Anthranilate phosphoribosyltransferase, EC 2.4.2.18
   5-Phospho-alpha-D-ribose 1-diphosphate + Anthranilate => Diphosphate + N-(5-Phospho-D-ribosyl)anthranilate  (cytosol)
   Genes: ECD_01237

11. Phosphoribosylanthranilate isomerase (irreversible), EC 5.3.1.24
   N-(5-Phospho-D-ribosyl)anthranilate => 1-(2-Carboxyphenylamino)-1-deoxy-D-ribulose 5-phosphate  (cytosol)
   Genes: ECD_01236

12. Indole-3-glycerol-phosphate synthase, EC 4.1.1.48
   H+ + 1-(2-Carboxyphenylamino)-1-deoxy-D-ribulose 5-phosphate => CO2 + C'-(3-Indolyl)-glycerol 3-phosphate + H2O  (cytosol)
   Genes: ECD_01236

13. Tryptophan synthase (indoleglycerol phosphate), EC 4.2.1.20
   C'-(3-Indolyl)-glycerol 3-phosphate + L-Serine => H2O + L-Tryptophan + Glyceraldehyde 3-phosphate  (cytosol)
   Genes: ECD_01234 and ECD_01235

14. Tryptophanase (L-tryptophan), EC 4.1.99.1
   H2O + L-Tryptophan <=> Ammonium + Indole + Pyruvate  (cytosol)
   Genes: ECD_03592

15. Tryptophan synthase (indole), EC 4.2.1.122, 4.2.1.20
   L-Serine + Indole => H2O + L-Tryptophan  (cytosol)
   Genes: ECD_01234 and ECD_01235

16. Tryptophan synthase (indoleglycerol phosphate), EC 4.1.2.8, 4.2.1.20
   C'-(3-Indolyl)-glycerol 3-phosphate => Glyceraldehyde 3-phosphate + Indole  (cytosol)
   Genes: ECD_01234 and ECD_01235

17. Phenylalanine transaminase, EC 2.6.1.1, 2.6.1.5, 2.6.1.57
   2-Oxoglutarate + L-Phenylalanine <=> Phenylpyruvate + L-Glutamate  (cytosol)
   Genes: ECD_03926 or ECD_00932 or ECD_03648

18. Tyrosine transaminase, EC 2.6.1.1, 2.6.1.5, 2.6.1.57
   2-Oxoglutarate + L-Tyrosine <=> 3-(4-Hydroxyphenyl)pyruvate + L-Glutamate  (cytosol)
   Genes: ECD_03926 or ECD_00932

19. Chorismate mutase, EC 5.4.99.5
   chorismate => Prephenate  (cytosol)
   Genes: ECD_02488 or ECD_02489

20. Prephenate dehydrogenase, EC 1.3.1.12
   Prephenate + NAD+ => CO2 + 3-(4-Hydroxyphenyl)pyruvate + NADH  (cytosol)
   Genes: ECD_02489

21. Prephenate dehydratase, EC 4.2.1.51, 4.2.1.91
   H+ + Prephenate => CO2 + H2O + Phenylpyruvate  (cytosol)
   Genes: ECD_02488

22. Quinate dehydrogenase, EC 1.1.1.24, 1.1.1.282
   NAD+ + Quinate <=> 2 H+ + 3-Dehydroquinate + NADH  (cytosol)
   Genes: ECD_01661

23. Phospho-L-tyrosine phosphatase (periplasmic)
   Phosphotyrosine + H2O => L-Tyrosine + Phosphate  (periplasm)
   Genes: ECD_03927

Subsystem: Tyrosine, Tryptophan, and Phenylalanine Metabolism